A KEGG organism pathway
Organism: Lachnospiraceae bacterium oral taxon 500 (Prokaryotes > Bacteria > Clostridia > unclassified Lachnospiraceae)
The steps and any description are KEGG's general ones. This genome's genes are matched to them by orthology.

Interactions and regulation (reference wiring, genes placed by orthology)
  Key: -> activation, -| inhibition, => induced expression, =| repressed expression, --- binding, -+- dissociation, ..> indirect effect, -/- lost interaction, ... state change.
  Oxygen -> C3V36_13715 [ciaH]

Genes
  C3V36_08495: RNA chaperone Hfq [K03666]
  C3V36_02805: amino acid-binding protein [K01999]
  C3V36_02800: branched-chain amino acid ABC transporter permease [K01997]
  C3V36_02795: branched-chain amino acid ABC transporter permease [K01998]
  C3V36_02790: hypothetical protein [K01995]
  C3V36_02785: ABC transporter ATP-binding protein [K01996]
  C3V36_04250: AMP-dependent synthetase [K01897; EC 6.2.1.3]
  C3V36_13715: hypothetical protein [K14982; EC 2.7.13.3]
  C3V36_05740: peptide ABC transporter substrate-binding protein [K15580]
  C3V36_06880: peptide ABC transporter substrate-binding protein [K15580]
  C3V36_04520: hypothetical protein [K15580]
  C3V36_10710: hypothetical protein [K15580]
  C3V36_05745: peptide ABC transporter permease [K15581]
  C3V36_06900: peptide ABC transporter permease [K15581]
  C3V36_04540: peptide ABC transporter permease [K15581]
  C3V36_05750: ABC transporter permease [K15582]
  C3V36_06895: ABC transporter permease [K15582]
  C3V36_04535: diguanylate cyclase [K15582]
  C3V36_05755: peptide ABC transporter ATP-binding protein [K15583]
  C3V36_06890: peptide ABC transporter ATP-binding protein [K15583]
  C3V36_04530: peptide ABC transporter ATP-binding protein [K15583]
  C3V36_05760: peptide ABC transporter ATP-binding protein [K10823]
  C3V36_06885: peptide ABC transporter ATP-binding protein [K10823]
  C3V36_04525: oligopeptide ABC transporter ATP-binding protein OppF [K10823]
  C3V36_04865: hypothetical protein [K03217]
  C3V36_11490: protein translocase subunit SecDF [K12257]
  secE (C3V36_14145): preprotein translocase subunit SecE [K03073]
  secG (C3V36_10745): preprotein translocase subunit SecG [K03075]
  C3V36_12690: preprotein translocase subunit SecY [K03076]
  yajC (C3V36_11505): preprotein translocase subunit YajC [K03210]
  C3V36_08515: preprotein translocase subunit SecA [K03070; EC 7.4.2.8]
  C3V36_13525: signal recognition particle-docking protein FtsY [K03110]
  C3V36_13140: signal recognition particle protein [K03106; EC 3.6.5.4]
  C3V36_04830: DNA-binding response regulator [K07692]

This pathway is Quorum sensing - Lachnospiraceae bacterium oral taxon 500.
KEGG pathway lbw02024
Class: Cellular Processes > Cellular community - prokaryotes
